A KEGG organism pathway
Organism: Bordetella pertussis B1917 (Prokaryotes > Bacteria > Betaproteobacteria > Bordetella)
The steps and any description are KEGG's general ones. This genome's genes are matched to them by orthology.

## Reactions
* L-Tyrosine <=> 3-(4-Hydroxyphenyl)pyruvate. L-Tyrosine + 2-Oxoglutarate <=> 3-(4-Hydroxyphenyl)pyruvate + L-Glutamate (R00734, EC 2.6.1.1, 2.6.1.57, 2.6.1.9). Catalysed by aspartate aminotransferase: aspC (B1917_2670); histidinol-phosphate aminotransferase: his1 (B1917_1977), hisC (B1917_3780); aromatic-amino-acid transaminase: tyrB (B1917_0993), tyrB (B1917_2039).
* Prephenate => 3-(4-Hydroxyphenyl)pyruvate. Prephenate + NAD+ <=> 3-(4-Hydroxyphenyl)pyruvate + CO2 + NADH + H+ (R01728, EC 1.3.1.12). Catalysed by prephenate dehydrogenase: tyrA (B1917_2900).

The pathway described above: Novobiocin biosynthesis - Bordetella pertussis B1917
KEGG pathway bpet00401
Class: Metabolism > Biosynthesis of other secondary metabolites
